A KEGG organism pathway
Organism: Paracoccus seriniphilus (Prokaryotes > Bacteria > Alphaproteobacteria > Paracoccus) (part 8 of 9)
Genes are placed on KEGG's reference pathway by orthology. The organism may not use every step.

[Further reactions]
4-Hydroxybenzoyl-CoA <=> 4-Hydroxybenzoate. 4-Hydroxybenzoyl-CoA + H2O <=> 4-Hydroxybenzoate + CoA (R01301, EC 3.1.2.23). Catalysed by 4-hydroxybenzoyl-CoA thioesterase: JHW44_12640.
3-Oxoadipyl-CoA <=> 3-Oxoadipate. Succinyl-CoA + 3-Oxoadipate <=> Succinate + 3-Oxoadipyl-CoA (R02990, EC 2.8.3.6). Catalysed by 3-oxoadipate CoA-transferase, alpha subunit: JHW44_13935; 3-oxoadipate CoA-transferase, beta subunit: JHW44_13940.
L-Formylkynurenine <=> Formylanthranilate. L-Formylkynurenine + H2O <=> Formylanthranilate + L-Alanine (R03936, EC 3.7.1.3). Catalysed by kynureninase: kynU.
Anthranilate <=> L-Kynurenine. L-Kynurenine + H2O <=> Anthranilate + L-Alanine (R00987, EC 3.7.1.3). Catalysed by kynureninase: kynU.
3-Hydroxyanthranilate <=> Cinnavalininate. 2 3-Hydroxyanthranilate + 4 Oxygen <=> Cinnavalininate + 2 Superoxide + 2 Hydrogen peroxide + 2 H+ (R02670, EC 1.11.1.21). Catalysed by catalase-peroxidase: katG.
Nicotinate D-ribonucleotide <=> Nicotinate. Nicotinate D-ribonucleotide + Diphosphate + ADP + Orthophosphate <=> Nicotinate + 5-Phospho-alpha-D-ribose 1-diphosphate + ATP + H2O + H+ (R01724, EC 6.3.4.21). Catalysed by nicotinate phosphoribosyltransferase: pncB (JHW44_13225).
Nicotinate <=> Nicotinamide. Nicotinamide + H2O <=> Nicotinate + Ammonia (R01268, EC 3.5.1.19). Catalysed by nicotinamidase/pyrazinamidase: pncA (JHW44_13220).
Nicotinate D-ribonucleotide <=> Deamino-NAD+. Deamino-NAD+ + H2O <=> AMP + Nicotinate D-ribonucleotide (R03004, EC 3.6.1.22, 3.6.1.9). Catalysed by NAD+ diphosphatase: nudC (JHW44_17675); nucleoside triphosphate diphosphatase: mazG.
Nicotinate D-ribonucleotide <=> Nicotinate D-ribonucleoside. Nicotinate D-ribonucleotide + H2O <=> Nicotinate D-ribonucleoside + Orthophosphate (R03346, EC 3.1.3.5). Catalysed by 5'/3'-nucleotidase: surE; 5'-nucleotidase / UDP-sugar diphosphatase: JHW44_04930.
Nicotinate D-ribonucleoside <=> Nicotinate. Nicotinate D-ribonucleoside + Orthophosphate <=> Nicotinate + alpha-D-Ribose 1-phosphate + H+ (R02295, EC 2.4.2.1). Catalysed by purine-nucleoside phosphorylase: JHW44_02835.
NAD+ <=> NADP+. ATP + NAD+ <=> ADP + NADP+ (R00104, EC 2.7.1.23). Catalysed by NAD+ kinase: JHW44_09540.
NAD+ <=> Nicotinamide. NAD+ + Histone N6-acetyl-L-lysine + H2O <=> Nicotinamide + Histone-L-lysine + O-Acetyl-ADP-ribose + H+ (R10633, EC 2.3.1.286). Catalysed by NAD-dependent protein deacetylase/lipoamidase: JHW44_10305.
NAD+ <=> Nicotinamide. NAD+ + Protein N6-acetyl-L-lysine + H2O <=> Nicotinamide + Protein lysine + O-Acetyl-ADP-ribose + H+ (R10634, EC 2.3.1.286). Catalysed by NAD-dependent protein deacetylase/lipoamidase: JHW44_10305.
NAD+ <=> NADP+. NADPH + NAD+ + H+ <=> NADP+ + NADH + H+ (R13176, EC 7.1.1.1). Catalysed by proton-translocating NAD(P)+ transhydrogenase subunit alpha: JHW44_05975; proton-translocating NAD(P)+ transhydrogenase subunit beta: JHW44_05980.
dGDP <=> dGTP. dGTP + Pyruvate <=> dGDP + Phosphoenolpyruvate (R01858, EC 2.7.1.40). Catalysed by pyruvate kinase: pyk.
dGDP <=> dGMP. ATP + dGMP <=> ADP + dGDP (R02090, EC 2.7.4.8). Catalysed by guanylate kinase: gmk.
dCDP <=> dCMP. ATP + dCMP <=> ADP + dCDP (R01665, EC 2.7.4.25). Catalysed by CMP/dCMP kinase: JHW44_08965.
4-Methyl-2-oxopentanoate <=> L-Leucine. L-Leucine + H2O + NAD+ <=> 4-Methyl-2-oxopentanoate + Ammonia + NADH + H+ (R01088, EC 1.4.1.9). Catalysed by leucine dehydrogenase: JHW44_09045.
Links Enzyme N6-(lipoyl)lysine + 4-Methyl-2-oxopentanoate and [Dihydrolipoyllysine-residue (2-methylpropanoyl)transferase] S-(3-methylbutanoyl)dihydrolipoyllysine. 4-Methyl-2-oxopentanoate + Enzyme N6-(lipoyl)lysine <=> [Dihydrolipoyllysine-residue (2-methylpropanoyl)transferase] S-(3-methylbutanoyl)dihydrolipoyllysine + CO2 (R01702, EC 1.2.4.4). Catalysed by 2-oxoisovalerate dehydrogenase E1 component subunit alpha: JHW44_14645; 2-oxoisovalerate dehydrogenase E1 component subunit beta: JHW44_14650.
L-Alanine <=> Pyruvate. L-Alanine + NAD+ + H2O <=> Pyruvate + Ammonia + NADH + H+ (R00396, EC 1.4.1.1). Catalysed by alanine dehydrogenase: ald (JHW44_02030).
L-Alanine <=> D-Alanine (R00401, EC 5.1.1.1). Catalysed by alanine racemase: alr (JHW44_08520).
2,3-Dihydroxytoluene <=> 2-Hydroxy-6-keto-2,4-heptadienoate. 2,3-Dihydroxytoluene + Oxygen <=> 2-Hydroxy-6-keto-2,4-heptadienoate (R04089, EC 1.13.11.2). Catalysed by catechol 2,3-dioxygenase: JHW44_19125.
Formate <=> CO2. Formate + NAD+ <=> H+ + CO2 + NADH (R00519, EC 1.17.1.9). Catalysed by formate dehydrogenase major subunit: fdhF (JHW44_04525); formate dehydrogenase iron-sulfur subunit: JHW44_04520; formate dehydrogenase subunit delta: JHW44_04535; formate dehydrogenase subunit gamma: JHW44_04515.
4-Guanidinobutanamide <=> 4-Guanidinobutanoate. 4-Guanidinobutanamide + H2O <=> 4-Guanidinobutanoate + Ammonia (R03180, EC 3.5.1.4). Catalysed by amidase: JHW44_15770.
D-Arginine <=> 5-Guanidino-2-oxopentanoate. D-Arginine + 2-Oxo acid <=> 5-Guanidino-2-oxopentanoate + D-Amino acid (R02924, EC 2.6.1.21). Catalysed by D-alanine transaminase: JHW44_10235, JHW44_19210.
Indole <=> L-Tryptophan. L-Serine + Indole <=> L-Tryptophan + H2O (R00674, EC 4.2.1.20). Catalysed by tryptophan synthase alpha chain: JHW44_08845; tryptophan synthase beta chain: trpB.
Pyridoxal phosphate <=> Pyridoxamine phosphate. Pyridoxamine phosphate + H2O + Oxygen <=> Pyridoxal phosphate + Ammonia + Hydrogen peroxide (R00277, EC 1.4.3.5). Catalysed by pyridoxamine 5'-phosphate oxidase: pdxH.
Pyridoxamine phosphate <=> Pyridoxamine. ATP + Pyridoxamine <=> ADP + Pyridoxamine phosphate (R02493, EC 2.7.1.35). Catalysed by pyridoxine kinase: pdxY.
D-Gluconic acid <=> D-Glucono-1,5-lactone. D-Glucono-1,5-lactone + H2O <=> D-Gluconic acid (R01519, EC 3.1.1.17). Catalysed by gluconolactonase: JHW44_18035.
D-Glucono-1,5-lactone <=> beta-D-Glucose. beta-D-Glucose + NAD+ <=> D-Glucono-1,5-lactone + NADH + H+ (R01520, EC 1.1.1.47). Catalysed by glucose 1-dehydrogenase: JHW44_17655.
D-Glucono-1,5-lactone <=> beta-D-Glucose. beta-D-Glucose + NADP+ <=> D-Glucono-1,5-lactone + NADPH + H+ (R01521, EC 1.1.1.47). Catalysed by glucose 1-dehydrogenase: JHW44_17655.
D-Gluconic acid <=> 6-Phospho-D-gluconate. ATP + D-Gluconic acid <=> ADP + 6-Phospho-D-gluconate (R01737, EC 2.7.1.12). Catalysed by gluconokinase: JHW44_12920.
2-Dehydro-3-deoxy-D-gluconate <=> (4S)-4,6-Dihydroxy-2,5-dioxohexanoate. 2-Dehydro-3-deoxy-D-gluconate + NAD+ <=> (4S)-4,6-Dihydroxy-2,5-dioxohexanoate + NADH + H+ (R01542, EC 1.1.1.127). Catalysed by 2-dehydro-3-deoxy-D-gluconate 5-dehydrogenase: JHW44_17595.
O-Phospho-L-serine <=> L-Cysteine. O-Phospho-L-serine + Hydrogen sulfide <=> L-Cysteine + Orthophosphate (R07274, EC 2.5.1.47). Catalysed by cysteine synthase: JHW44_07435.
Thymine <=> Thymidine. Thymidine + Orthophosphate <=> Thymine + 2-Deoxy-D-ribose 1-phosphate (R01570, EC 2.4.2.4). Catalysed by thymidine phosphorylase: JHW44_09110.
Thymidine <=> dTMP. ATP + Thymidine <=> ADP + dTMP (R01567, EC 2.7.1.21). Catalysed by thymidine kinase: JHW44_06605.
dTTP <=> dTMP. dTTP + H2O <=> dTMP + Diphosphate (R11323, EC 3.6.1.9, 3.6.1.-). Catalysed by nucleoside triphosphate diphosphatase: mazG; nucleoside triphosphate pyrophosphatase: maf.
Thymidine <=> dTMP. dTMP + H2O <=> Thymidine + Orthophosphate (R01569, EC 3.1.3.5, 3.1.3.89). Catalysed by 5'/3'-nucleotidase: surE; 5'-nucleotidase: JHW44_00735; 5'-nucleotidase / UDP-sugar diphosphatase: JHW44_04930.
3-Hydroxypimeloyl-CoA <=> 3-Oxopimeloyl-CoA. 3-Hydroxypimeloyl-CoA + NAD+ <=> 3-Oxopimeloyl-CoA + NADH + H+ (R05305, EC 1.1.1.35). Catalysed by 3-hydroxyacyl-CoA dehydrogenase / enoyl-CoA hydratase / 3-hydroxybutyryl-CoA epimerase: JHW44_11245; 3-hydroxyacyl-CoA dehydrogenase: JHW44_01960, JHW44_07275.
3-Oxopimeloyl-CoA <=> Glutaryl-CoA. 3-Oxopimeloyl-CoA + CoA <=> Glutaryl-CoA + Acetyl-CoA (R05586, EC 2.3.1.16). Catalysed by acetyl-CoA acyltransferase: JHW44_01965.
Biotin <=> Biotinyl-5'-AMP. ATP + Biotin <=> Diphosphate + Biotinyl-5'-AMP (R01074, EC 6.3.4.15). Catalysed by BirA family transcriptional regulator, biotin operon repressor / biotin---[acetyl-CoA-carboxylase] ligase: JHW44_05430.
Biotinyl-5'-AMP <=> Holo-[carboxylase]. Biotinyl-5'-AMP + Apo-[carboxylase] <=> AMP + Holo-[carboxylase] (R05145, EC 6.3.4.15). Catalysed by BirA family transcriptional regulator, biotin operon repressor / biotin---[acetyl-CoA-carboxylase] ligase: JHW44_05430.
(S)-Ureidoglycine <=> (S)-Ureidoglycolate. (S)-Ureidoglycine + H2O <=> (S)-Ureidoglycolate + Ammonia (R05554, EC 3.5.3.26). Catalysed by (S)-ureidoglycine aminohydrolase: JHW44_10520.
(S)-Ureidoglycolate <=> Urea. (S)-Ureidoglycolate <=> Glyoxylate + Urea (R00776, EC 4.3.2.3). Catalysed by ureidoglycolate lyase: JHW44_01980.
Urea <=> HCO3-. Urea + 2 H2O <=> HCO3- + 2 Ammonia (R13420, EC 3.5.1.5). Catalysed by urease subunit alpha: ureC (JHW44_12000); urease subunit beta: JHW44_11995; urease subunit gamma: JHW44_11985.
HCO3- <=> CO2. HCO3- + H+ <=> CO2 + H2O (R10092, EC 4.2.1.1). Catalysed by carbonic anhydrase: JHW44_00635.
Maltose <=> D-Glucose. Maltose + H2O <=> 2 D-Glucose (R00028, EC 3.2.1.20). Catalysed by alpha-glucosidase: JHW44_13030, JHW44_13510, JHW44_19010.
Tetrahydrobiopterin <=> 4a-Hydroxytetrahydrobiopterin. L-Phenylalanine + Tetrahydrobiopterin + Oxygen <=> L-Tyrosine + 4a-Hydroxytetrahydrobiopterin (R07211, EC 1.14.16.1). Catalysed by phenylalanine-4-hydroxylase: phhA.
4a-Hydroxytetrahydrobiopterin <=> Dihydrobiopterin. 4a-Hydroxytetrahydrobiopterin <=> Dihydrobiopterin + H2O (R04734, EC 4.2.1.96). Catalysed by 4a-hydroxytetrahydrobiopterin dehydratase: JHW44_12475.
Tetrahydrobiopterin <=> 7,8-Dihydrobiopterin. Tetrahydrobiopterin + NADP+ <=> 7,8-Dihydrobiopterin + NADPH + H+ (R11765, EC 1.5.1.3). Catalysed by dihydrofolate reductase: JHW44_01860.
L-Ornithine <=> L-Proline. L-Ornithine <=> L-Proline + Ammonia (R00671, EC 4.3.1.12). Catalysed by ornithine cyclodeaminase: JHW44_01195, JHW44_15845.
Naringenin <=> Naringenin 7-O-beta-D-glucoside. Naringenin 7-O-beta-D-glucoside + H2O <=> Naringenin + beta-D-Glucose (R13081, EC 3.2.1.21). Catalysed by beta-glucosidase: JHW44_09920.
(S)-3-Sulfolactate <=> 3-Sulfopyruvate. (S)-3-Sulfolactate + NAD+ <=> 3-Sulfopyruvate + NADH + H+ (R05693, EC 1.1.1.310). Catalysed by (S)-sulfolactate dehydrogenase: JHW44_18570.
(2R)-3-Sulfolactate <=> 3-Sulfopyruvate. (2R)-3-Sulfolactate + NADP+ <=> 3-Sulfopyruvate + NADPH + H+ (R07137, EC 1.1.1.338). Catalysed by (2R)-3-sulfolactate dehydrogenase (NADP+): JHW44_18575.
(2R)-3-Sulfolactate <=> Pyruvate. (2R)-3-Sulfolactate <=> Pyruvate + HSO3- (R07633, EC 4.4.1.24). Catalysed by (2R)-sulfolactate sulfo-lyase subunit alpha: JHW44_18550; (2R)-sulfolactate sulfo-lyase subunit beta: JHW44_18555.
(S)-4-Hydroxymandelonitrile <=> Dhurrin. Dhurrin + H2O <=> (S)-4-Hydroxymandelonitrile + beta-D-Glucose (R10035, EC 3.2.1.21). Catalysed by beta-glucosidase: JHW44_09920.
Reduced FMN <=> Dimethylbenzimidazole. Reduced FMN + Oxygen <=> Dimethylbenzimidazole + D-Erythrose 4-phosphate + H2O (R09083, EC 1.13.11.79). Catalysed by 5,6-dimethylbenzimidazole synthase: bluB (JHW44_15990).
Methylamine <=> Formaldehyde. Methylamine + H2O + 2 Amicyanin <=> Formaldehyde + Ammonia + 2 Reduced amicyanin + 2 H+ (R00606, EC 1.4.9.1). Catalysed by quinohemoprotein amine dehydrogenase: peaA (JHW44_17740).
Formaldehyde <=> S-(Hydroxymethyl)glutathione. Glutathione + Formaldehyde <=> S-(Hydroxymethyl)glutathione (R06982, EC 4.4.1.22). Catalysed by S-(hydroxymethyl)glutathione synthase: gfa (JHW44_01010).
S-(Hydroxymethyl)glutathione <=> S-Formylglutathione. S-(Hydroxymethyl)glutathione + NAD+ <=> S-Formylglutathione + NADH + H+ (R06983, EC 1.1.1.284). Catalysed by S-(hydroxymethyl)glutathione dehydrogenase / alcohol dehydrogenase: JHW44_01015, JHW44_15515, JHW44_16430.
S-Formylglutathione <=> Formate. S-Formylglutathione + H2O <=> Formate + Glutathione (R00527, EC 3.1.2.12). Catalysed by S-formylglutathione hydrolase: fghA (JHW44_01025).
N-Methyl-L-glutamate <=> Formaldehyde. N-Methyl-L-glutamate + Acceptor + H2O <=> L-Glutamate + Formaldehyde + Reduced acceptor (R00609, EC 1.5.99.5). Catalysed by methylglutamate dehydrogenase subunit B: JHW44_17225.
Dimethylamine <=> Methylamine. Dimethylamine + H2O + Electron-transferring flavoprotein <=> Methylamine + Formaldehyde + Reduced electron-transferring flavoprotein (R01588, EC 1.5.8.1). Catalysed by dimethylamine/trimethylamine dehydrogenase: JHW44_16105.
Trimethylamine <=> Dimethylamine. Trimethylamine + H2O + Electron-transferring flavoprotein <=> Dimethylamine + Formaldehyde + Reduced electron-transferring flavoprotein (R02511, EC 1.5.8.2). Catalysed by dimethylamine/trimethylamine dehydrogenase: JHW44_16105.
D-Galacturonate <=> D-Galactaro-1,5-lactone. D-Galacturonate + NAD+ <=> D-Galactaro-1,5-lactone + NADH + H+ (R10841, EC 1.1.1.203). Catalysed by uronate dehydrogenase: JHW44_15665.
D-Galactaro-1,4-lactone <=> 5-Dehydro-4-deoxy-D-glucarate (R10847, EC 5.5.1.27). Catalysed by D-galactarolactone cycloisomerase: JHW44_16960.
Molybdoenzyme molybdenum cofactor <=> Guanylyl molybdenum cofactor. Molybdoenzyme molybdenum cofactor + GTP <=> Guanylyl molybdenum cofactor + Diphosphate (R11581, EC 2.7.7.77). Catalysed by molybdenum cofactor guanylyltransferase: mobA (JHW44_12875).
5-Oxoproline <=> L-Glutamate. ATP + 5-Oxoproline + 2 H2O <=> ADP + Orthophosphate + L-Glutamate (R00251, EC 3.5.2.9). Catalysed by 5-oxoprolinase (ATP-hydrolysing) subunit A: JHW44_12965.
Propanoate <=> Propanoyl-CoA. ATP + Propanoate + CoA <=> ADP + Orthophosphate + Propanoyl-CoA (R00920, EC 6.2.1.13). Catalysed by acetate---CoA ligase (ADP-forming): JHW44_13900.
Propanoate <=> Propanoyl-CoA. ATP + Propanoate + CoA <=> AMP + Diphosphate + Propanoyl-CoA (R00925, EC 6.2.1.1, 6.2.1.17). Catalysed by acetyl-CoA synthetase: acs, JHW44_14190, JHW44_17685; propionyl-CoA synthetase: JHW44_09125, JHW44_17660.
Propanoate <=> Propanoyl phosphate. ATP + Propanoate <=> ADP + Propanoyl phosphate (R01353, EC 2.7.2.1). Catalysed by acetate kinase: JHW44_09470.
D-Galactosamine 6-phosphate <=> D-Tagatose 6-phosphate. D-Galactosamine 6-phosphate + H2O <=> D-Tagatose 6-phosphate + Ammonia (R08365, EC 3.5.99.-). Catalysed by D-galactosamine 6-phosphate deaminase/isomerase: JHW44_18795.
D-Tagatose 6-phosphate <=> D-Tagatose 1,6-bisphosphate. D-Tagatose 6-phosphate + ATP <=> D-Tagatose 1,6-bisphosphate + ADP (R03236, EC 2.7.1.11). Catalysed by 6-phosphofructokinase 2: JHW44_01340.
D-Tagatose 1,6-bisphosphate <=> D-Glyceraldehyde 3-phosphate. D-Tagatose 1,6-bisphosphate <=> Glycerone phosphate + D-Glyceraldehyde 3-phosphate (R01069, EC 4.1.2.40). Catalysed by tagatose 1,6-diphosphate aldolase: JHW44_14210; D-tagatose-1,6-bisphosphate aldolase subunit GatZ/KbaZ: JHW44_06730, JHW44_18805.
D-Tagatose 6-phosphate <=> D-Tagatose 1,6-bisphosphate. CTP + D-Tagatose 6-phosphate <=> CDP + D-Tagatose 1,6-bisphosphate (R03237, EC 2.7.1.11). Catalysed by 6-phosphofructokinase 2: JHW44_01340.
D-Tagatose 6-phosphate <=> D-Tagatose 1,6-bisphosphate. UTP + D-Tagatose 6-phosphate <=> UDP + D-Tagatose 1,6-bisphosphate (R03238, EC 2.7.1.11). Catalysed by 6-phosphofructokinase 2: JHW44_01340.
D-Tagatose 6-phosphate <=> D-Tagatose 1,6-bisphosphate. ITP + D-Tagatose 6-phosphate <=> IDP + D-Tagatose 1,6-bisphosphate (R03239, EC 2.7.1.11). Catalysed by 6-phosphofructokinase 2: JHW44_01340.
myo-Inositol 4-phosphate <=> myo-Inositol. myo-Inositol 4-phosphate + H2O <=> myo-Inositol + Orthophosphate (R01186, EC 3.1.3.25). Catalysed by myo-inositol-1(or 4)-monophosphatase: JHW44_00850, JHW44_12260.
Glycerone <=> Glycerone phosphate. Phosphoenolpyruvate + Glycerone <=> Pyruvate + Glycerone phosphate (R01012, EC 2.7.1.121). Catalysed by phosphoenolpyruvate---glycerone phosphotransferase subunit DhaK: dhaK (JHW44_09290), JHW44_14205, dhaL (JHW44_15950), JHW44_15960; phosphoenolpyruvate---glycerone phosphotransferase subunit DhaL: JHW44_14200, dhaL (JHW44_15955).
4-Aminobutyraldehyde <=> 4-Aminobutanoate. 4-Aminobutyraldehyde + NADP+ + H2O <=> 4-Aminobutanoate + NADPH + H+ (R01986, EC 1.2.1.3). Catalysed by aldehyde dehydrogenase (NAD+): JHW44_01785, JHW44_07265, JHW44_13190, JHW44_14215, JHW44_14625, JHW44_15380, JHW44_18165, JHW44_19405.
4-Aminobutyraldehyde <=> 4-Aminobutanoate. 4-Aminobutyraldehyde + NAD+ + H2O <=> 4-Aminobutanoate + NADH + H+ (R02549, EC 1.2.1.19, 1.2.1.3). Catalysed by aldehyde dehydrogenase (NAD+): JHW44_01785, JHW44_07265, JHW44_13190, JHW44_14215, JHW44_14625, JHW44_15380, JHW44_18165, JHW44_19405; aminobutyraldehyde dehydrogenase: JHW44_04320.
Carboxyspermidine <=> Spermidine. Carboxyspermidine <=> Spermidine + CO2 (R09081, EC 4.1.1.96). Catalysed by carboxynorspermidine decarboxylase: JHW44_12460.
3,4-Dihydroxymandelaldehyde <=> 3,4-Dihydroxyphenylethyleneglycol. 3,4-Dihydroxyphenylethyleneglycol + NAD+ <=> 3,4-Dihydroxymandelaldehyde + NADH + H+ (R04880, EC 1.1.1.1). Catalysed by S-(hydroxymethyl)glutathione dehydrogenase / alcohol dehydrogenase: JHW44_01015, JHW44_15515, JHW44_16430; alcohol dehydrogenase, propanol-preferring: JHW44_13960.
N-Methylhydantoin <=> N-Carbamoylsarcosine. ATP + N-Methylhydantoin + 2 H2O <=> ADP + Orthophosphate + N-Carbamoylsarcosine (R03187, EC 3.5.2.14). Catalysed by N-methylhydantoinase A: JHW44_15680, JHW44_16260, JHW44_17645; N-methylhydantoinase B: JHW44_15325, JHW44_15675, JHW44_16265, JHW44_17650.
L-Glutamate 5-semialdehyde <=> L-Glutamate. L-Glutamate 5-semialdehyde + NAD+ + H2O <=> L-Glutamate + NADH + H+ (R00245, EC 1.2.1.88). Catalysed by RHH-type transcriptional regulator, proline utilization regulon repressor / proline dehydrogenase / delta 1-pyrroline-5-carboxylate dehydrogenase: putA.
3'-Phosphoadenylyl sulfate <=> Adenylyl sulfate. 3'-Phosphoadenylyl sulfate + H2O <=> Adenylyl sulfate + Orthophosphate (R00508, EC 3.1.3.7). Catalysed by 3'(2'), 5'-bisphosphate nucleotidase: cysQ (JHW44_13300).
2-Dehydro-3-deoxy-L-galactonate <=> (4S)-4,6-Dihydroxy-2,5-dioxohexanoate. 2-Dehydro-3-deoxy-L-galactonate + NAD+ <=> (4S)-4,6-Dihydroxy-2,5-dioxohexanoate + NADH + H+ (R11035, EC 1.1.1.389). Catalysed by 2-dehydro-3-deoxy-L-galactonate 5-dehydrogenase: JHW44_17600.
D-Tagatose <=> D-Tagatose 6-phosphate. ATP + D-Tagatose <=> ADP + D-Tagatose 6-phosphate (R02927, EC 2.7.1.101). Catalysed by tagatose kinase: JHW44_06735.
D-Galactose <=> D-Galactono-1,4-lactone. D-Galactose + NAD+ <=> D-Galactono-1,4-lactone + NADH + H+ (R01094, EC 1.1.1.48). Catalysed by galactose dehydrogenase: JHW44_18235.
D-Galactose <=> D-Galactono-1,4-lactone. D-Galactose + NADP+ <=> D-Galactono-1,4-lactone + NADPH + H+ (R01097, EC 1.1.1.120, 1.1.1.48). Catalysed by galactose dehydrogenase: JHW44_18235.
UDP-L-arabinose <=> UDP-L-arabinofuranose (R09009, EC 5.4.99.9). Catalysed by UDP-galactopyranose mutase: glf.
sn-Glycerol 3-phosphate <=> Glycerone phosphate. sn-Glycerol 3-phosphate + NAD+ <=> Glycerone phosphate + NADH + H+ (R00842, EC 1.1.1.94). Catalysed by glycerol-3-phosphate dehydrogenase (NAD(P)+): JHW44_02920.
sn-Glycerol 3-phosphate <=> Glycerone phosphate. sn-Glycerol 3-phosphate + NADP+ <=> Glycerone phosphate + NADPH + H+ (R00844, EC 1.1.1.94). Catalysed by glycerol-3-phosphate dehydrogenase (NAD(P)+): JHW44_02920.
sn-Glycerol 3-phosphate <=> Glycerol. ATP + Glycerol <=> ADP + sn-Glycerol 3-phosphate (R00847, EC 2.7.1.30). Catalysed by glycerol kinase: glpK (JHW44_00140).
sn-Glycerol 3-phosphate <=> Glycerone phosphate. sn-Glycerol 3-phosphate + FAD <=> Glycerone phosphate + FADH2 (R00848, EC 1.1.5.3). Catalysed by glycerol-3-phosphate dehydrogenase: glpD (JHW44_00135), JHW44_17425.
sn-Glycerol 3-phosphate <=> 1-Acyl-sn-glycerol 3-phosphate. Acyl phosphate + sn-Glycerol 3-phosphate <=> 1-Acyl-sn-glycerol 3-phosphate + Orthophosphate (R12241, EC 2.3.1.275). Catalysed by acyl phosphate:glycerol-3-phosphate acyltransferase: plsY (JHW44_12350).
N-Acetyl-D-glucosamine 6-phosphate <=> D-Glucosamine 6-phosphate. N-Acetyl-D-glucosamine 6-phosphate + H2O <=> D-Glucosamine 6-phosphate + Acetate (R02059, EC 3.5.1.25). Catalysed by N-acetylglucosamine-6-phosphate deacetylase: JHW44_18810.
Globotriaosylceramide <=> Globoside. H2O + Globoside <=> N-Acetyl-D-galactosamine + Globotriaosylceramide (R05963, EC 3.2.1.52). Catalysed by hexosaminidase: JHW44_18815.
GM3 <=> GM2. GM2 + H2O <=> GM3 + N-Acetyl-D-galactosamine (R06004, EC 3.2.1.52). Catalysed by hexosaminidase: JHW44_18815.
CDP-diacylglycerol <=> Phosphatidylglycerophosphate. CDP-diacylglycerol + sn-Glycerol 3-phosphate <=> CMP + Phosphatidylglycerophosphate (R01801, EC 2.7.8.5). Catalysed by CDP-diacylglycerol---glycerol-3-phosphate 3-phosphatidyltransferase: pgsA (JHW44_12385).
Phosphatidylglycerophosphate <=> Phosphatidylglycerol. Phosphatidylglycerophosphate + H2O <=> Phosphatidylglycerol + Orthophosphate (R02029, EC 3.1.3.27). Catalysed by phosphatidylglycerophosphatase A: JHW44_08420.
CDP-diacylglycerol + Phosphatidylglycerol <=> Cardiolipin. Phosphatidylglycerol + CDP-diacylglycerol <=> Cardiolipin + CMP (R02030, EC 2.7.8.41). Catalysed by cardiolipin synthase (CMP-forming): pgsA.
Cardiolipin <=> Phosphatidylglycerol. 2 Phosphatidylglycerol <=> Cardiolipin + Glycerol (R07390, EC 2.7.8.-). Catalysed by cardiolipin synthase A/B: cls (JHW44_12490).
D-Glucose 6-phosphate <=> D-Glucose. ATP + D-Glucose <=> ADP + D-Glucose 6-phosphate (R00299, EC 2.7.1.2). Catalysed by glucokinase: JHW44_00775.
D-Glucose 6-phosphate <=> D-Fructose 6-phosphate (R00771, EC 5.3.1.9). Catalysed by glucose-6-phosphate isomerase: pgi.
D-Ornithine <=> 5-Amino-2-oxopentanoic acid. D-Ornithine + 2-Oxo acid <=> 5-Amino-2-oxopentanoic acid + D-Amino acid (R02459, EC 2.6.1.21). Catalysed by D-alanine transaminase: JHW44_10235, JHW44_19210.
Lactosylceramide sulfate <=> Gangliotriaosylceramide-II3 sulfate. Gangliotriaosylceramide-II3 sulfate + H2O <=> Lactosylceramide sulfate + N-Acetyl-D-galactosamine (R12963, EC 3.2.1.52). Catalysed by hexosaminidase: JHW44_18815.
Glutathione <=> Cys-Gly. Glutathione + H2O <=> Cys-Gly + L-Glutamate (R00494, EC 3.4.19.13). Catalysed by gamma-glutamyltranspeptidase / glutathione hydrolase: ggt (JHW44_10980).
Cys-Gly <=> Glycine + L-Cysteine. Cys-Gly + H2O <=> L-Cysteine + Glycine (R00899, EC 3.4.11.1, 3.4.11.2). Catalysed by leucyl aminopeptidase: JHW44_00645, JHW44_12050; aminopeptidase N: pepN (JHW44_05965).
Glutathione <=> (5-L-Glutamyl)-L-amino acid. Glutathione + L-Amino acid <=> Cys-Gly + (5-L-Glutamyl)-L-amino acid (R01262, EC 2.3.2.2). Catalysed by gamma-glutamyltranspeptidase / glutathione hydrolase: ggt.
Glutathione <=> R-S-Glutathione. RX + Glutathione <=> Halide + R-S-Glutathione (R03522, EC 2.5.1.18). Catalysed by glutathione S-transferase: JHW44_00155, JHW44_09565, JHW44_11235, JHW44_12840, JHW44_15265, JHW44_17235.
R-S-Glutathione <=> R-S-Cysteinylglycine. R-S-Glutathione + H2O <=> R-S-Cysteinylglycine + L-Glutamate (R03916, EC 2.3.2.2). Catalysed by gamma-glutamyltranspeptidase / glutathione hydrolase: ggt.
R-S-Cysteinylglycine <=> S-Substituted L-cysteine. R-S-Cysteinylglycine + H2O <=> S-Substituted L-cysteine + Glycine (R04951, EC 3.4.11.1, 3.4.11.2). Catalysed by leucyl aminopeptidase: JHW44_00645, JHW44_12050; aminopeptidase N: pepN.
Glutathione disulfide <=> Glutathione. 2 Glutathione + NADP+ <=> Glutathione disulfide + NADPH + H+ (R00115, EC 1.8.1.7). Catalysed by glutathione reductase (NADPH): gorA (JHW44_06250).
Glutathione <=> 5-Oxoproline + Cys-Gly. Glutathione <=> Cys-Gly + 5-Oxoproline (R11861, EC 4.3.2.7). Catalysed by glutathione-specific gamma-glutamylcyclotransferase: JHW44_06865.
Glutathione disulfide <=> Glutathione. 2 Glutathione + ROOH <=> Glutathione disulfide + H2O + ROH (R12578, EC 1.11.1.27). Catalysed by glutaredoxin/glutathione-dependent peroxiredoxin: JHW44_02705.
L-Fuculose 1-phosphate <=> Glycerone phosphate. L-Fuculose 1-phosphate <=> Glycerone phosphate + (S)-Lactaldehyde (R02262, EC 4.1.2.17). Catalysed by L-fuculose-phosphate aldolase: JHW44_18935.
L-Fucose <=> L-Fucono-1,5-lactone. L-Fucose + NAD+ <=> L-Fucono-1,5-lactone + NADH + H+ (R08926, EC 1.1.1.122). Catalysed by D-threo-aldose 1-dehydrogenase: JHW44_18015.
L-Fucono-1,5-lactone <=> L-Fuconate. L-Fucono-1,5-lactone + H2O <=> L-Fuconate (R10689, EC 3.1.1.120). Catalysed by L-fucono-1,5-lactonase: JHW44_18025.
(2S)-2,3-Dihydroxypropane-1-sulfonate <=> 2-Oxo-3-hydroxypropane-1-sulfonate. (2S)-2,3-Dihydroxypropane-1-sulfonate + NADP+ <=> 2-Oxo-3-hydroxypropane-1-sulfonate + NADPH + H+ (R13574, EC 1.1.1.-). Catalysed by (S)-2,3-Dihydroxypropane-1-sulfonate 2-dehydrogenase: JHW44_18535.
2-Oxo-3-hydroxypropane-1-sulfonate <=> (R)-2,3-Dihydroxypropane-1-sulfonate. 2-Oxo-3-hydroxypropane-1-sulfonate + NADH + H+ <=> (R)-2,3-Dihydroxypropane-1-sulfonate + NAD+ (R13575, EC 1.1.1.-). Catalysed by (R)-2,3-Dihydroxypropane-1-sulfonate 2-dehydrogenase: JHW44_18540.
(R)-2,3-Dihydroxypropane-1-sulfonate <=> (2R)-3-Sulfolactate. (R)-2,3-Dihydroxypropane-1-sulfonate + 2 NAD+ + H2O <=> (2R)-3-Sulfolactate + 2 NADH + 2 H+ (R09545, EC 1.1.1.308). Catalysed by sulfopropanediol 3-dehydrogenase: hisD (JHW44_16745), hisD (JHW44_18530).
Nitroalkane <=> Nitrite. Ethylnitronate + Oxygen + Reduced FMN <=> Acetaldehyde + Nitrite + FMN + H2O (R00025, EC 1.13.12.16). Catalysed by nitronate monooxygenase: JHW44_01715, JHW44_13950.
Peptide <=> L-Proline. Peptide + H2O <=> L-Proline + Peptide (R00135, EC 3.4.11.5). Catalysed by proline iminopeptidase: pip (JHW44_02580).
(R)-Malate <=> Pyruvate. (R)-Malate + NAD+ <=> Pyruvate + CO2 + NADH + H+ (R00215, EC 1.1.1.83). Catalysed by tartrate dehydrogenase/decarboxylase / D-malate dehydrogenase: JHW44_19400.
(R,R)-Tartaric acid <=> Oxaloacetate. (R,R)-Tartaric acid <=> Oxaloacetate + H2O (R00339, EC 4.2.1.32). Catalysed by L(+)-tartrate dehydratase alpha subunit: JHW44_18340; L(+)-tartrate dehydratase beta subunit: JHW44_18335.
4-Hydroxy-2-oxoglutarate <=> Glyoxylate. 4-Hydroxy-2-oxoglutarate <=> Pyruvate + Glyoxylate (R00470, EC 4.1.3.42). Catalysed by 2-dehydro-3-deoxyphosphogluconate aldolase / (4S)-4-hydroxy-2-oxoglutarate aldolase: eda.
L-Asparagine <=> L-Aspartate. L-Asparagine + H2O <=> L-Aspartate + Ammonia (R00485, EC 3.5.1.1). Catalysed by L-asparaginase / beta-aspartyl-peptidase: JHW44_19170.
Formamide <=> Ammonia. Formamide + H2O <=> Formate + Ammonia (R00524, EC 3.5.1.49). Catalysed by formamidase: JHW44_15470.
ITP <=> IMP. ITP + H2O <=> IMP + Diphosphate (R00720, EC 3.6.1.66). Catalysed by XTP/dITP diphosphohydrolase: rdgB; nucleoside triphosphate diphosphatase: mazG.
ITP <=> IDP. ATP + IDP <=> ADP + ITP (R00722, EC 2.7.4.6). Catalysed by nucleoside-diphosphate kinase: ndk.
Ethanol <=> Acetaldehyde. Ethanol + NAD+ <=> Acetaldehyde + NADH + H+ (R00754, EC 1.1.1.1). Catalysed by S-(hydroxymethyl)glutathione dehydrogenase / alcohol dehydrogenase: JHW44_01015, JHW44_15515, JHW44_16430; alcohol dehydrogenase, propanol-preferring: JHW44_13960.
Mannitol <=> D-Fructose. Mannitol + NAD+ <=> D-Fructose + NADH + H+ (R00868, EC 1.1.1.67). Catalysed by mannitol 2-dehydrogenase: JHW44_06770, JHW44_09900.
D-Sorbitol <=> D-Fructose. D-Sorbitol + NAD+ <=> D-Fructose + NADH + H+ (R00875, EC 1.1.1.14). Catalysed by L-iditol 2-dehydrogenase: JHW44_20030.
D-Ribose <=> D-Ribose 5-phosphate. ATP + D-Ribose <=> ADP + D-Ribose 5-phosphate (R01051, EC 2.7.1.15). Catalysed by ribokinase: JHW44_13340, rbsK (JHW44_18155).
O-Acetyl-L-homoserine <=> L-Homocysteine. O-Acetyl-L-homoserine + Hydrogen sulfide <=> L-Homocysteine + Acetate (R01287, EC 2.5.1.49). Catalysed by O-acetylhomoserine (thiol)-lyase: JHW44_07415.
Acyl-[acyl-carrier protein] <=> trans-2,3-Dehydroacyl-[acyl-carrier protein]. Acyl-[acyl-carrier protein] + NADP+ <=> trans-2,3-Dehydroacyl-[acyl-carrier protein] + NADPH + H+ (R01404, EC 1.3.1.10). Catalysed by enoyl-[acyl-carrier protein] reductase I: JHW44_05235, fabI.
D-Xylose <=> D-Xylonolactone. D-Xylose + NAD+ <=> D-Xylonolactone + NADH + H+ (R01429, EC 1.1.1.175). Catalysed by D-xylose 1-dehydrogenase: JHW44_18615.
D-Xylonate <=> 2-Dehydro-3-deoxy-D-xylonate. D-Xylonate <=> 2-Dehydro-3-deoxy-D-xylonate + H2O (R02429, EC 4.2.1.82). Catalysed by xylonate dehydratase: JHW44_18300.
D-Xylose <=> D-Xylulose (R01432, EC 5.3.1.5). Catalysed by xylose isomerase: xylA.
Cob(I)alamin <=> Cobamide coenzyme. ATP + Cob(I)alamin <=> Triphosphate + Cobamide coenzyme (R01492, EC 2.5.1.17). Catalysed by cob(I)alamin adenosyltransferase: JHW44_03055; cob(I)alamin adenosyltransferase: cobO.
Deoxycytidine <=> dCMP. dCMP + H2O <=> Deoxycytidine + Orthophosphate (R01664, EC 3.1.3.5, 3.1.3.89). Catalysed by 5'/3'-nucleotidase: surE; 5'-nucleotidase: JHW44_00735; 5'-nucleotidase / UDP-sugar diphosphatase: JHW44_04930.
Pyridoxal <=> Pyridoxamine. Pyridoxamine + H2O + Oxygen <=> Pyridoxal + Ammonia + Hydrogen peroxide (R01710, EC 1.4.3.5). Catalysed by pyridoxamine 5'-phosphate oxidase: pdxH.

Name of this pathway: Metabolic pathways - Paracoccus seriniphilus
KEGG pathway psew01100
